One subsystem of Roseobacter-litoralis-strain-B14 (27410/27410-2020-group-project-group11_-roseobacter), a genome-scale metabolic model of Roseobacter litoralis: 7 reactions and 1 gene.
The model file names no subsystems; reactions are grouped by the subsystem or pathway that their identifiers have in BiGG, VMH, KEGG or MetaCyc, so a group may be only a fragment of its pathway.

1. FMN dependent monooxygenase  ethanesulfonate
   O2 + Ethanesulfonate + Flavin mononucleotide reduced -> Acetaldehyde + FMN + H+ + H2O + Sulfite  (cytosol)
   Genes: WP_187429854.1

2. FmnRD dependent monooxygenase  methanesulfonate
   Methanesulfonate + O2 + Flavin mononucleotide reduced -> Formaldehyde + FMN + H+ + H2O + Sulfite  (cytosol)
   Genes: WP_187429854.1

3. FMN dependent monooxygenase  butanesulfonate
   O2 + Butanesulfonate + Flavin mononucleotide reduced -> Butanal + FMN + H+ + H2O + Sulfite  (cytosol)
   Genes: WP_187429854.1

4. FMN dependent monooxygenase  hexanesulfonate
   O2 + Flavin mononucleotide reduced + Hexanesulfonate -> FMN + H+ + H2O + Sulfite + Hexanal  (cytosol)
   Genes: WP_187429854.1

5. FMN dependent monooxygenase  taurine
   O2 + Taurine + Flavin mononucleotide reduced -> FMN + H+ + H2O + Sulfite + Aminoacetaldehyde  (cytosol)
   Genes: WP_187429854.1

6. FMN dependent monooxygenase  sulfoacetate
   O2 + Flavin mononucleotide reduced + Sulfoacetate -> FMN + Glyoxylate + H+ + H2O + Sulfite  (cytosol)
   Genes: WP_187429854.1

7. FMN dependent monooxygenase  isethionate
   O2 + Flavin mononucleotide reduced + Isethionate -> FMN + Glycolaldehyde + H+ + H2O + Sulfite  (cytosol)
   Genes: WP_187429854.1

Subsystem: Phosphate and sulfur